A KEGG organism pathway
Organism: Chelativorans sp. AA-79 (Prokaryotes > Bacteria > Alphaproteobacteria > Chelativorans)
Projected from a reference pathway through KEGG orthologs, so not all of it need apply to this organism.

Reaction sequence 1
(1) Pyruvate => (S)-2-Acetolactate. (S)-2-Acetolactate + CO2 <=> 2 Pyruvate (R00226, EC 2.2.1.6). Catalysed by acetolactate synthase I/II/III large subunit: PVE73_08580, PVE73_09580, PVE73_10480, PVE73_10885, PVE73_14040; acetolactate synthase I/III small subunit: ilvN (PVE73_10890).
(2) (S)-2-Acetolactate <=> 3-Hydroxy-3-methyl-2-oxobutanoic acid (R05071, EC 1.1.1.86). Catalysed by ketol-acid reductoisomerase: ilvC (PVE73_10935).
(3) 3-Hydroxy-3-methyl-2-oxobutanoic acid => (R)-2,3-Dihydroxy-3-methylbutanoate. (R)-2,3-Dihydroxy-3-methylbutanoate + NADP+ <=> 3-Hydroxy-3-methyl-2-oxobutanoic acid + NADPH + H+ (R04440, EC 1.1.1.86). Catalysed by ketol-acid reductoisomerase: ilvC.
* Alternative to steps 2-3: (S)-2-Acetolactate => (R)-2,3-Dihydroxy-3-methylbutanoate. (R)-2,3-Dihydroxy-3-methylbutanoate + NADP+ <=> (S)-2-Acetolactate + NADPH + H+ (R04439, EC 1.1.1.86). Catalysed by ketol-acid reductoisomerase: ilvC.
(4) (R)-2,3-Dihydroxy-3-methylbutanoate => 3-Methyl-2-oxobutanoic acid. (R)-2,3-Dihydroxy-3-methylbutanoate <=> 3-Methyl-2-oxobutanoic acid + H2O (R04441, EC 4.2.1.9). Catalysed by dihydroxy-acid dehydratase: ilvD (PVE73_05655), ilvD (PVE73_13210).
(5) 3-Methyl-2-oxobutanoic acid <=> L-Valine. L-Valine + 2-Oxoglutarate <=> 3-Methyl-2-oxobutanoic acid + L-Glutamate (R01214, EC 2.6.1.42). Catalysed by branched-chain amino acid aminotransferase: PVE73_17455.
(6) New starting compound: 2-Oxobutanoate => (S)-2-Aceto-2-hydroxybutanoate. Pyruvate + 2-Oxobutanoate <=> (S)-2-Aceto-2-hydroxybutanoate + CO2 (R08648, EC 2.2.1.6). Catalysed by acetolactate synthase I/II/III large subunit: PVE73_08580, PVE73_09580, PVE73_10480, PVE73_10885, PVE73_14040; acetolactate synthase I/III small subunit: ilvN.
(7) (S)-2-Aceto-2-hydroxybutanoate <=> (R)-3-Hydroxy-3-methyl-2-oxopentanoate (R05069, EC 1.1.1.86). Catalysed by ketol-acid reductoisomerase: ilvC.
(8) (R)-3-Hydroxy-3-methyl-2-oxopentanoate => (R)-2,3-Dihydroxy-3-methylpentanoate. (R)-2,3-Dihydroxy-3-methylpentanoate + NADP+ <=> (R)-3-Hydroxy-3-methyl-2-oxopentanoate + NADPH + H+ (R05068, EC 1.1.1.86). Catalysed by ketol-acid reductoisomerase: ilvC.
(9) (R)-2,3-Dihydroxy-3-methylpentanoate => (S)-3-Methyl-2-oxopentanoic acid. (R)-2,3-Dihydroxy-3-methylpentanoate <=> (S)-3-Methyl-2-oxopentanoic acid + H2O (R05070, EC 4.2.1.9). Catalysed by dihydroxy-acid dehydratase: ilvD.
(10) (S)-3-Methyl-2-oxopentanoic acid <=> L-Isoleucine. L-Isoleucine + 2-Oxoglutarate <=> (S)-3-Methyl-2-oxopentanoic acid + L-Glutamate (R02199, EC 2.6.1.42). Catalysed by branched-chain amino acid aminotransferase: PVE73_17455.

Reaction sequence 2
(1) L-Aspartate => 4-Phospho-L-aspartate. ATP + L-Aspartate <=> ADP + 4-Phospho-L-aspartate (R00480, EC 2.7.2.4). Catalysed by aspartate kinase: PVE73_22165, PVE73_23665.
(2) 4-Phospho-L-aspartate => L-Aspartate 4-semialdehyde. L-Aspartate 4-semialdehyde + Orthophosphate + NADP+ <=> 4-Phospho-L-aspartate + NADPH + H+ (R02291, EC 1.2.1.11). Catalysed by aspartate-semialdehyde dehydrogenase: PVE73_02650.
(3) L-Aspartate 4-semialdehyde => (2S,4S)-4-Hydroxy-2,3,4,5-tetrahydrodipicolinate. L-Aspartate 4-semialdehyde + Pyruvate <=> (2S,4S)-4-Hydroxy-2,3,4,5-tetrahydrodipicolinate + H2O (R10147, EC 4.3.3.7). Catalysed by 4-hydroxy-tetrahydrodipicolinate synthase: PVE73_03365, PVE73_08910, PVE73_09075, PVE73_10210, dapA (PVE73_16385), PVE73_21965.
(4) (2S,4S)-4-Hydroxy-2,3,4,5-tetrahydrodipicolinate => 2,3,4,5-Tetrahydrodipicolinate. 2,3,4,5-Tetrahydrodipicolinate + NAD+ + H2O <=> (2S,4S)-4-Hydroxy-2,3,4,5-tetrahydrodipicolinate + NADH + H+ (R04198, EC 1.17.1.8). Catalysed by 4-hydroxy-tetrahydrodipicolinate reductase: dapB (PVE73_00540). Alternatively: 2,3,4,5-Tetrahydrodipicolinate + NADP+ + H2O <=> (2S,4S)-4-Hydroxy-2,3,4,5-tetrahydrodipicolinate + NADPH + H+ (R04199, EC 1.17.1.8). Catalysed by 4-hydroxy-tetrahydrodipicolinate reductase: dapB.
(5) 2,3,4,5-Tetrahydrodipicolinate => N-Succinyl-2-L-amino-6-oxoheptanedioate. Succinyl-CoA + 2,3,4,5-Tetrahydrodipicolinate + H2O <=> CoA + N-Succinyl-2-L-amino-6-oxoheptanedioate (R04365, EC 2.3.1.117). Catalysed by 2,3,4,5-tetrahydropyridine-2,6-dicarboxylate N-succinyltransferase: dapD (PVE73_20585).
(6) N-Succinyl-2-L-amino-6-oxoheptanedioate => N-Succinyl-LL-2,6-diaminoheptanedioate. N-Succinyl-LL-2,6-diaminoheptanedioate + 2-Oxoglutarate <=> N-Succinyl-2-L-amino-6-oxoheptanedioate + L-Glutamate (R04475, EC 2.6.1.17). Catalysed by acetylornithine/N-succinyldiaminopimelate aminotransferase: PVE73_24040.
(7) N-Succinyl-LL-2,6-diaminoheptanedioate => LL-2,6-Diaminoheptanedioate. N-Succinyl-LL-2,6-diaminoheptanedioate + H2O <=> Succinate + LL-2,6-Diaminoheptanedioate (R02734, EC 3.5.1.18). Catalysed by succinyl-diaminopimelate desuccinylase: PVE73_01505, PVE73_11180, dapE (PVE73_20575).
(8) LL-2,6-Diaminoheptanedioate <=> meso-2,6-Diaminoheptanedioate (R02735, EC 5.1.1.7). Catalysed by diaminopimelate epimerase: dapF (PVE73_02685).
(9) meso-2,6-Diaminoheptanedioate => L-Lysine. meso-2,6-Diaminoheptanedioate <=> L-Lysine + CO2 (R00451, EC 4.1.1.20). Catalysed by diaminopimelate decarboxylase: lysA (PVE73_03770).

Reaction sequence 3
(1) 5-Phospho-alpha-D-ribose 1-diphosphate => 1-(5-Phospho-D-ribosyl)-ATP. 1-(5-Phospho-D-ribosyl)-ATP + Diphosphate <=> ATP + 5-Phospho-alpha-D-ribose 1-diphosphate (R01071, EC 2.4.2.17). Catalysed by ATP phosphoribosyltransferase: hisG (PVE73_20540); ATP phosphoribosyltransferase regulatory subunit: PVE73_20535.
(2) 1-(5-Phospho-D-ribosyl)-ATP => Phosphoribosyl-AMP. 1-(5-Phospho-D-ribosyl)-ATP + H2O <=> Phosphoribosyl-AMP + Diphosphate (R04035, EC 3.6.1.31). Catalysed by phosphoribosyl-ATP pyrophosphohydrolase: PVE73_01045.
(3) Phosphoribosyl-AMP => 5-(5-Phospho-D-ribosylaminoformimino)-1-(5-phosphoribosyl)-imidazole-4-carboxamide. Phosphoribosyl-AMP + H2O <=> 5-(5-Phospho-D-ribosylaminoformimino)-1-(5-phosphoribosyl)-imidazole-4-carboxamide (R04037, EC 3.5.4.19). Catalysed by phosphoribosyl-AMP cyclohydrolase: hisI (PVE73_15850).
(4) 5-(5-Phospho-D-ribosylaminoformimino)-1-(5-phosphoribosyl)-imidazole-4-carboxamide <=> N-(5'-Phospho-D-1'-ribulosylformimino)-5-amino-1-(5''-phospho-D-ribosyl)-4-imidazolecarboxamide (R04640, EC 5.3.1.16). Catalysed by phosphoribosylformimino-5-aminoimidazole carboxamide ribotide isomerase: hisA (PVE73_01055).
(5) N-(5'-Phospho-D-1'-ribulosylformimino)-5-amino-1-(5''-phospho-D-ribosyl)-4-imidazolecarboxamide => D-erythro-1-(Imidazol-4-yl)glycerol 3-phosphate. N-(5'-Phospho-D-1'-ribulosylformimino)-5-amino-1-(5''-phospho-D-ribosyl)-4-imidazolecarboxamide + L-Glutamine <=> D-erythro-1-(Imidazol-4-yl)glycerol 3-phosphate + 1-(5'-Phosphoribosyl)-5-amino-4-imidazolecarboxamide + L-Glutamate (R04558, EC 4.3.2.10). Catalysed by imidazole glycerol-phosphate synthase subunit HisF: hisF (PVE73_01050); imidazole glycerol-phosphate synthase subunit HisH: hisH (PVE73_01060).
(6) D-erythro-1-(Imidazol-4-yl)glycerol 3-phosphate => 3-(Imidazol-4-yl)-2-oxopropyl phosphate. D-erythro-1-(Imidazol-4-yl)glycerol 3-phosphate <=> 3-(Imidazol-4-yl)-2-oxopropyl phosphate + H2O (R03457, EC 4.2.1.19). Catalysed by imidazoleglycerol-phosphate dehydratase: hisB (PVE73_01070).
(7) 3-(Imidazol-4-yl)-2-oxopropyl phosphate => L-Histidinol phosphate. L-Histidinol phosphate + 2-Oxoglutarate <=> 3-(Imidazol-4-yl)-2-oxopropyl phosphate + L-Glutamate (R03243, EC 2.6.1.9). Catalysed by histidinol-phosphate aminotransferase: hisC (PVE73_03600), PVE73_16420.
(8) L-Histidinol phosphate => L-Histidinol. L-Histidinol phosphate + H2O <=> L-Histidinol + Orthophosphate (R03013, EC 3.1.3.15). Catalysed by histidinol-phosphatase: hisN (PVE73_05170).
(9) L-Histidinol => L-Histidinal. L-Histidinol + NAD+ <=> L-Histidinal + NADH + H+ (R03012, EC 1.1.1.23). Catalysed by histidinol dehydrogenase: hisD (PVE73_22475).
(10) L-Histidinal => L-Histidine. L-Histidinal + H2O + NAD+ <=> L-Histidine + NADH + H+ (R01163, EC 1.1.1.23). Catalysed by histidinol dehydrogenase: hisD.

Reaction sequence 4
(1) Phosphoenolpyruvate + D-Erythrose 4-phosphate => 2-Dehydro-3-deoxy-D-arabino-heptonate 7-phosphate. Phosphoenolpyruvate + D-Erythrose 4-phosphate + H2O <=> 2-Dehydro-3-deoxy-D-arabino-heptonate 7-phosphate + Orthophosphate (R01826, EC 2.5.1.54). Catalysed by 3-deoxy-7-phosphoheptulonate synthase: PVE73_11910.
(2) 2-Dehydro-3-deoxy-D-arabino-heptonate 7-phosphate => 3-Dehydroquinate. 2-Dehydro-3-deoxy-D-arabino-heptonate 7-phosphate <=> 3-Dehydroquinate + Orthophosphate (R03083, EC 4.2.3.4). Catalysed by 3-dehydroquinate synthase: aroB (PVE73_03690).
(3) 3-Dehydroquinate => 3-Dehydroshikimate. 3-Dehydroquinate <=> 3-Dehydroshikimate + H2O (R03084, EC 4.2.1.10). Catalysed by 3-dehydroquinate dehydratase II: aroQ (PVE73_13085).
(4) 3-Dehydroshikimate => Shikimate. Shikimate + NADP+ <=> 3-Dehydroshikimate + NADPH + H+ (R02413, EC 1.1.1.25). Catalysed by shikimate dehydrogenase: PVE73_01135.
(5) Shikimate => Shikimate 3-phosphate. ATP + Shikimate <=> ADP + Shikimate 3-phosphate (R02412, EC 2.7.1.71). Catalysed by shikimate kinase: PVE73_03695.
(6) Shikimate 3-phosphate => 5-O-(1-Carboxyvinyl)-3-phosphoshikimate. Phosphoenolpyruvate + Shikimate 3-phosphate <=> Orthophosphate + 5-O-(1-Carboxyvinyl)-3-phosphoshikimate (R03460, EC 2.5.1.19). Catalysed by 3-phosphoshikimate 1-carboxyvinyltransferase: aroA (PVE73_00615).
(7) 5-O-(1-Carboxyvinyl)-3-phosphoshikimate => Chorismate. 5-O-(1-Carboxyvinyl)-3-phosphoshikimate <=> Chorismate + Orthophosphate (R01714, EC 4.2.3.5). Catalysed by chorismate synthase: aroC (PVE73_17300).

Reaction sequence 5
(1) Chorismate => Anthranilate. Chorismate + Ammonia <=> Anthranilate + Pyruvate + H2O (R00985, EC 4.1.3.27). Catalysed by anthranilate synthase: PVE73_17845. Alternatively: Chorismate + L-Glutamine <=> Anthranilate + Pyruvate + L-Glutamate (R00986, EC 4.1.3.27). Catalysed by anthranilate synthase: PVE73_17845.
(2) Anthranilate => N-(5-Phospho-D-ribosyl)anthranilate. N-(5-Phospho-D-ribosyl)anthranilate + Diphosphate <=> Anthranilate + 5-Phospho-alpha-D-ribose 1-diphosphate (R01073, EC 2.4.2.18). Catalysed by anthranilate phosphoribosyltransferase: trpD (PVE73_13465).
(3) N-(5-Phospho-D-ribosyl)anthranilate <=> 1-(2-Carboxyphenylamino)-1-deoxy-D-ribulose 5-phosphate (R03509, EC 5.3.1.24). Catalysed by phosphoribosylanthranilate isomerase: PVE73_19000.
(4) 1-(2-Carboxyphenylamino)-1-deoxy-D-ribulose 5-phosphate => Indoleglycerol phosphate. 1-(2-Carboxyphenylamino)-1-deoxy-D-ribulose 5-phosphate <=> Indoleglycerol phosphate + CO2 + H2O (R03508, EC 4.1.1.48). Catalysed by indole-3-glycerol phosphate synthase: trpC (PVE73_13460).
(5) Indoleglycerol phosphate => L-Tryptophan. L-Serine + Indoleglycerol phosphate <=> L-Tryptophan + D-Glyceraldehyde 3-phosphate + H2O (R02722, EC 4.2.1.20). Catalysed by tryptophan synthase alpha chain: trpA (PVE73_19020); tryptophan synthase beta chain: trpB (PVE73_19005).

Reaction sequence 6
(1) L-Glutamate => N-Acetyl-L-glutamate. Acetyl-CoA + L-Glutamate <=> CoA + N-Acetyl-L-glutamate (R00259, EC 2.3.1.1). Catalysed by glutamate N-acetyltransferase / amino-acid N-acetyltransferase: argJ (PVE73_23720).
(2) N-Acetyl-L-glutamate => N-Acetyl-L-glutamate 5-phosphate. ATP + N-Acetyl-L-glutamate <=> ADP + N-Acetyl-L-glutamate 5-phosphate (R02649, EC 2.7.2.8). Catalysed by acetylglutamate kinase: argB (PVE73_20625).
(3) N-Acetyl-L-glutamate 5-phosphate => N-Acetyl-L-glutamate 5-semialdehyde. N-Acetyl-L-glutamate 5-semialdehyde + Orthophosphate + NADP+ <=> N-Acetyl-L-glutamate 5-phosphate + NADPH + H+ (R03443, EC 1.2.1.38). Catalysed by N-acetyl-gamma-glutamyl-phosphate reductase: argC (PVE73_12095).
(4) N-Acetyl-L-glutamate 5-semialdehyde => N-Acetylornithine. N-Acetylornithine + 2-Oxoglutarate <=> N-Acetyl-L-glutamate 5-semialdehyde + L-Glutamate (R02283, EC 2.6.1.11). Catalysed by acetylornithine/N-succinyldiaminopimelate aminotransferase: PVE73_24040.
(5) N-Acetylornithine => L-Ornithine. N-Acetylornithine + H2O <=> Acetate + L-Ornithine (R00669, EC 3.5.1.16). Catalysed by acetylornithine deacetylase: PVE73_01530, argE (PVE73_06040), PVE73_18350. Alternatively: N-Acetylornithine + L-Glutamate <=> L-Ornithine + N-Acetyl-L-glutamate (R02282, EC 2.3.1.35). Catalysed by glutamate N-acetyltransferase / amino-acid N-acetyltransferase: argJ.

Reaction sequence 7
(1) Glycerone phosphate <=> D-Glyceraldehyde 3-phosphate. D-Glyceraldehyde 3-phosphate <=> Glycerone phosphate (R01015, EC 5.3.1.1). Catalysed by triosephosphate isomerase (TIM): tpiA (PVE73_13475).
(2) D-Glyceraldehyde 3-phosphate <=> 3-Phospho-D-glyceroyl phosphate. D-Glyceraldehyde 3-phosphate + Orthophosphate + NAD+ <=> 3-Phospho-D-glyceroyl phosphate + NADH + H+ (R01061, EC 1.2.1.12). Catalysed by glyceraldehyde 3-phosphate dehydrogenase (phosphorylating): gap (PVE73_02005).
(3) 3-Phospho-D-glyceroyl phosphate <=> 3-Phospho-D-glycerate. ATP + 3-Phospho-D-glycerate <=> ADP + 3-Phospho-D-glyceroyl phosphate (R01512, EC 2.7.2.3). Catalysed by phosphoglycerate kinase: PVE73_01995.
(4) 3-Phospho-D-glycerate <=> 2-Phospho-D-glycerate. 2-Phospho-D-glycerate <=> 3-Phospho-D-glycerate (R01518, EC 5.4.2.11). Catalysed by 2,3-bisphosphoglycerate-dependent phosphoglycerate mutase: PVE73_00535.
(5) 2-Phospho-D-glycerate <=> Phosphoenolpyruvate. 2-Phospho-D-glycerate <=> Phosphoenolpyruvate + H2O (R00658, EC 4.2.1.11). Catalysed by enolase 1/2/3: eno (PVE73_13500).
(6) Phosphoenolpyruvate => Pyruvate. ATP + Pyruvate <=> ADP + Phosphoenolpyruvate (R00200, EC 2.7.1.40). Catalysed by pyruvate kinase: pyk (PVE73_02820).

Reaction sequence 8
(1) L-Aspartate => 4-Phospho-L-aspartate. Reaction R00480 (PVE73_22165, PVE73_23665), as in step 1 of reaction sequence 2.
(2) 4-Phospho-L-aspartate => L-Aspartate 4-semialdehyde. Reaction R02291 (PVE73_02650), as in step 2 of reaction sequence 2.
(3) L-Aspartate 4-semialdehyde => L-Homoserine. L-Homoserine + NAD+ <=> L-Aspartate 4-semialdehyde + NADH + H+ (R01773, EC 1.1.1.3). Catalysed by homoserine dehydrogenase: PVE73_15885. Alternatively: L-Homoserine + NADP+ <=> L-Aspartate 4-semialdehyde + NADPH + H+ (R01775, EC 1.1.1.3). Catalysed by homoserine dehydrogenase: PVE73_15885.
(4) L-Homoserine => O-Phospho-L-homoserine. ATP + L-Homoserine <=> ADP + O-Phospho-L-homoserine (R01771, EC 2.7.1.39). Catalysed by homoserine kinase type II: PVE73_17190.
(5) O-Phospho-L-homoserine => L-Threonine. O-Phospho-L-homoserine + H2O <=> L-Threonine + Orthophosphate (R01466, EC 4.2.3.1). Catalysed by threonine synthase: thrC (PVE73_17150).

Reaction sequence 9
(1) D-Fructose 6-phosphate + D-Glyceraldehyde 3-phosphate <=> D-Erythrose 4-phosphate + D-Xylulose 5-phosphate (R01067, EC 2.2.1.1). Catalysed by transketolase: tkt (PVE73_02010).
(2) D-Erythrose 4-phosphate + D-Fructose 6-phosphate <=> Sedoheptulose 7-phosphate + D-Glyceraldehyde 3-phosphate. Sedoheptulose 7-phosphate + D-Glyceraldehyde 3-phosphate <=> D-Erythrose 4-phosphate + D-Fructose 6-phosphate (R08575, EC 2.2.1.2). Catalysed by transaldolase: fsa (PVE73_03035).
(3) Sedoheptulose 7-phosphate + D-Glyceraldehyde 3-phosphate <=> D-Ribose 5-phosphate + D-Xylulose 5-phosphate (R01641, EC 2.2.1.1). Catalysed by transketolase: tkt.
(4) D-Xylulose 5-phosphate <=> D-Ribulose 5-phosphate. D-Ribulose 5-phosphate <=> D-Xylulose 5-phosphate (R01529, EC 5.1.3.1). Catalysed by ribulose-phosphate 3-epimerase: rpe (PVE73_00025), PVE73_06545.
(5) D-Ribulose 5-phosphate <=> D-Ribose 5-phosphate. D-Ribose 5-phosphate <=> D-Ribulose 5-phosphate (R01056, EC 5.3.1.6). Catalysed by ribose 5-phosphate isomerase A: rpiA (PVE73_11895).

Reaction sequence 10
(1) 3-Phospho-D-glycerate <=> 3-Phosphonooxypyruvate. 3-Phospho-D-glycerate + NAD+ <=> 3-Phosphonooxypyruvate + NADH + H+ (R01513, EC 1.1.1.95). Catalysed by D-3-phosphoglycerate dehydrogenase / 2-oxoglutarate reductase: serA (PVE73_03305), PVE73_09430, PVE73_09595, PVE73_26485.
(2) 3-Phosphonooxypyruvate <=> O-Phospho-L-serine. O-Phospho-L-serine + 2-Oxoglutarate <=> 3-Phosphonooxypyruvate + L-Glutamate (R04173, EC 2.6.1.52). Catalysed by phosphoserine aminotransferase: PVE73_03300.
(3) O-Phospho-L-serine => L-Serine. O-Phospho-L-serine + H2O <=> L-Serine + Orthophosphate (R00582, EC 3.1.3.3). Catalysed by phosphoserine phosphatase: serB (PVE73_10850).

Reaction sequence 11
(1) Oxaloacetate + Acetyl-CoA => Citrate. Citrate + CoA <=> Acetyl-CoA + H2O + Oxaloacetate (R00351, EC 2.3.3.1). Catalysed by citrate synthase: gltA (PVE73_13430), PVE73_22185, PVE73_22190.
(2) Citrate => Isocitrate. Citrate <=> cis-Aconitate + H2O (R01325, EC 4.2.1.3). Catalysed by aconitate hydratase: acnA (PVE73_02515). Then: Isocitrate <=> cis-Aconitate + H2O (R01900, EC 4.2.1.3). Catalysed by aconitate hydratase: acnA. Alternatively: Citrate <=> Isocitrate (R01324, EC 4.2.1.3). Catalysed by aconitate hydratase: acnA.
(3) Isocitrate => 2-Oxoglutarate. Isocitrate + NADP+ <=> Oxalosuccinate + NADPH + H+ (R01899, EC 1.1.1.42). Catalysed by isocitrate dehydrogenase: PVE73_12295. Then: Oxalosuccinate <=> 2-Oxoglutarate + CO2 (R00268, EC 1.1.1.42). Catalysed by isocitrate dehydrogenase: PVE73_12295. Alternatively: Isocitrate + NADP+ <=> 2-Oxoglutarate + CO2 + NADPH + H+ (R00267, EC 1.1.1.42). Catalysed by isocitrate dehydrogenase: PVE73_12295.

Reaction sequence 12
(1) L-Glutamate => L-Glutamyl 5-phosphate. ATP + L-Glutamate <=> ADP + L-Glutamyl 5-phosphate (R00239, EC 2.7.2.11). Catalysed by glutamate 5-kinase: proB (PVE73_02100).
(2) L-Glutamyl 5-phosphate => L-Glutamate 5-semialdehyde. L-Glutamate 5-semialdehyde + Orthophosphate + NADP+ <=> L-Glutamyl 5-phosphate + NADPH + H+ (R03313, EC 1.2.1.41). Catalysed by glutamate-5-semialdehyde dehydrogenase: PVE73_02095.
(3) L-Glutamate 5-semialdehyde => (S)-1-Pyrroline-5-carboxylate. L-Glutamate 5-semialdehyde <=> (S)-1-Pyrroline-5-carboxylate + H2O (R03314). Non-enzymatic.
(4) (S)-1-Pyrroline-5-carboxylate => L-Proline. L-Proline + NADP+ <=> (S)-1-Pyrroline-5-carboxylate + NADPH + H+ (R01251, EC 1.5.1.2). Catalysed by pyrroline-5-carboxylate reductase: proC (PVE73_22655).

Reaction sequence 13
(1) Carbamoyl phosphate + L-Ornithine => L-Citrulline. Carbamoyl phosphate + L-Ornithine <=> Orthophosphate + L-Citrulline (R01398, EC 2.1.3.3). Catalysed by ornithine carbamoyltransferase: argF (PVE73_07805), argF (PVE73_24035).
(2) L-Citrulline + L-Aspartate => N-(L-Arginino)succinate. ATP + L-Citrulline + L-Aspartate <=> AMP + Diphosphate + N-(L-Arginino)succinate (R01954, EC 6.3.4.5). Catalysed by argininosuccinate synthase: PVE73_01705.
(3) N-(L-Arginino)succinate => L-Arginine + Fumarate. N-(L-Arginino)succinate <=> Fumarate + L-Arginine (R01086, EC 4.3.2.1). Catalysed by argininosuccinate lyase: argH (PVE73_03780).

Reaction sequence 14
(1) L-Serine => O-Acetyl-L-serine. L-Serine + Acetyl-CoA <=> O-Acetyl-L-serine + CoA (R00586, EC 2.3.1.30). Catalysed by serine O-acetyltransferase: cysE (PVE73_12995).
(2) O-Acetyl-L-serine + Hydrogen sulfide => L-Cysteine. O-Acetyl-L-serine + Hydrogen sulfide <=> L-Cysteine + Acetate (R00897, EC 2.5.1.47). Catalysed by cysteine synthase: PVE73_14915, cysK (PVE73_18600).

Reaction sequence 15 (genes listed for only part of it)
(1) L-Aspartate => 4-Phospho-L-aspartate. Reaction R00480 (PVE73_22165, PVE73_23665), as in step 1 of reaction sequence 2.
(2) 4-Phospho-L-aspartate => L-Aspartate 4-semialdehyde. Reaction R02291 (PVE73_02650), as in step 2 of reaction sequence 2.
(3) L-Aspartate 4-semialdehyde => L-Homoserine. Reaction R01773 (PVE73_15885), as in step 3 of reaction sequence 8. Alternatively: Reaction R01775 (PVE73_15885), as in step 3 of reaction sequence 8.
(4) L-Homoserine => O-Succinyl-L-homoserine. Succinyl-CoA + L-Homoserine <=> CoA + O-Succinyl-L-homoserine (R01777, EC 2.3.1.46). Catalysed by homoserine O-succinyltransferase/O-acetyltransferase: metA (PVE73_03605).
(5) O-Succinyl-L-homoserine => L-Cystathionine. Reaction R03260. No gene is listed for this step.
(6) From the product of step 3: L-Homoserine => O-Phospho-L-homoserine. Reaction R01771 (PVE73_17190), as in step 4 of reaction sequence 8.
(7) O-Phospho-L-homoserine => L-Cystathionine. Reaction R13363. No gene is listed for this step.
(8) L-Cystathionine => L-Homocysteine. L-Cystathionine + H2O <=> L-Homocysteine + Ammonia + Pyruvate (R01286, EC 4.4.1.13). Catalysed by cysteine-S-conjugate beta-lyase: PVE73_15365.
(9) L-Homocysteine => L-Methionine. 5-Methyltetrahydrofolate + L-Homocysteine <=> Tetrahydrofolate + L-Methionine (R00946, EC 2.1.1.13). Catalysed by 5-methyltetrahydrofolate--homocysteine methyltransferase: PVE73_11090, bmt (PVE73_11135). Alternatively: 5-Methyltetrahydropteroyltri-L-glutamate + L-Homocysteine <=> Tetrahydropteroyltri-L-glutamate + L-Methionine (R04405, EC 2.1.1.14). Catalysed by 5-methyltetrahydropteroyltriglutamate--homocysteine methyltransferase: metE (PVE73_09190).

Reaction sequence 16
(1) Chorismate <=> Prephenate (R01715, EC 5.4.99.5). Catalysed by chorismate mutase: PVE73_01725.
(2) Prephenate => Phenylpyruvate. Prephenate <=> Phenylpyruvate + H2O + CO2 (R01373, EC 4.2.1.51). Catalysed by prephenate dehydratase: PVE73_25785.
(3) Phenylpyruvate => L-Phenylalanine. L-Phenylalanine + 2-Oxoglutarate <=> Phenylpyruvate + L-Glutamate (R00694, EC 2.6.1.1, 2.6.1.9). Catalysed by aspartate aminotransferase: PVE73_09815; histidinol-phosphate aminotransferase: hisC, PVE73_16420.

Reaction sequence 17 (genes listed for only part of it)
(1) Pyruvate => (R)-2-Methylmalate. Reaction R07399. No gene is listed for this step.
(2) (R)-2-Methylmalate => 2-Methylmaleate. (R)-2-Methylmalate <=> 2-Methylmaleate + H2O (R03896, EC 4.2.1.35). Catalysed by 3-isopropylmalate/(R)-2-methylmalate dehydratase large subunit: leuC (PVE73_02055), PVE73_21995; 3-isopropylmalate/(R)-2-methylmalate dehydratase small subunit: leuD (PVE73_01665), PVE73_21990.
(3) 2-Methylmaleate => D-erythro-3-Methylmalate. 2-Methylmaleate + H2O <=> D-erythro-3-Methylmalate (R03898, EC 4.2.1.35). Catalysed by 3-isopropylmalate/(R)-2-methylmalate dehydratase large subunit: leuC, PVE73_21995; 3-isopropylmalate/(R)-2-methylmalate dehydratase small subunit: leuD, PVE73_21990.
(4) D-erythro-3-Methylmalate => 2-Oxobutanoate. 2-Oxobutanoate + CO2 + NADH + H+ <=> D-erythro-3-Methylmalate + NAD+ (R00994, EC 1.1.1.85). Catalysed by 3-isopropylmalate dehydrogenase: leuB (PVE73_02630).

Further reactions
* N-Acetyl-L-citrulline => L-Citrulline. N-Acetyl-L-citrulline + H2O <=> Acetate + L-Citrulline (R09107, EC 3.5.1.16). Catalysed by acetylornithine deacetylase: PVE73_01530, argE, PVE73_18350.
* L-Threonine => 2-Oxobutanoate. L-Threonine <=> 2-Oxobutanoate + Ammonia (R00996, EC 4.3.1.19). Catalysed by threonine dehydratase: eutB (PVE73_06010), PVE73_08130, ilvA (PVE73_14935), PVE73_22245.
* L-Methionine => S-Adenosyl-L-methionine. Orthophosphate + Diphosphate + S-Adenosyl-L-methionine <=> ATP + L-Methionine + H2O (R00177, EC 2.5.1.6). Catalysed by S-adenosylmethionine synthetase: metK (PVE73_25065).
* S-Adenosyl-L-homocysteine => S-Ribosyl-L-homocysteine. S-Adenosyl-L-homocysteine + H2O <=> S-Ribosyl-L-homocysteine + Adenine (R00194, EC 3.2.2.9). Catalysed by adenosylhomocysteine nucleosidase: PVE73_24275.
* D-Fructose 6-phosphate <=> D-Fructose 1,6-bisphosphate. ATP + D-Fructose 6-phosphate <=> ADP + D-Fructose 1,6-bisphosphate (R00756, EC 2.7.1.11). Catalysed by 6-phosphofructokinase 2: PVE73_07275; ATP-dependent phosphofructokinase / diphosphate-dependent phosphofructokinase: PVE73_01200.
* D-Fructose 1,6-bisphosphate <=> D-Glyceraldehyde 3-phosphate. D-Fructose 1,6-bisphosphate <=> Glycerone phosphate + D-Glyceraldehyde 3-phosphate (R01068, EC 4.1.2.13). Catalysed by fructose-bisphosphate aldolase, class I: PVE73_01990.
* Prephenate => 3-(4-Hydroxyphenyl)pyruvate. Prephenate + NAD+ <=> 3-(4-Hydroxyphenyl)pyruvate + CO2 + NADH + H+ (R01728, EC 1.3.1.12). Catalysed by cyclohexadieny/prephenate dehydrogenase: PVE73_03595.
* 3-(4-Hydroxyphenyl)pyruvate => L-Tyrosine. L-Tyrosine + 2-Oxoglutarate <=> 3-(4-Hydroxyphenyl)pyruvate + L-Glutamate (R00734, EC 2.6.1.1, 2.6.1.9). Catalysed by aspartate aminotransferase: PVE73_09815; histidinol-phosphate aminotransferase: hisC, PVE73_16420.
* L-Arogenate => L-Tyrosine. L-Arogenate + NAD+ <=> L-Tyrosine + CO2 + NADH + H+ (R00732, EC 1.3.1.43). Catalysed by cyclohexadieny/prephenate dehydrogenase: PVE73_03595.
* L-Arogenate => L-Phenylalanine. L-Arogenate <=> L-Phenylalanine + H2O + CO2 (R00691, EC 4.2.1.51). Catalysed by prephenate dehydratase: PVE73_25785.
* D-Ribose 5-phosphate => 5-Phospho-alpha-D-ribose 1-diphosphate. ATP + D-Ribose 5-phosphate <=> AMP + 5-Phospho-alpha-D-ribose 1-diphosphate (R01049, EC 2.7.6.1). Catalysed by ribose-phosphate pyrophosphokinase: PVE73_07235, PVE73_17565.
* L-Aspartate 4-semialdehyde => L-2,4-Diaminobutanoate. L-Glutamate + L-Aspartate 4-semialdehyde <=> 2-Oxoglutarate + L-2,4-Diaminobutanoate (R06977, EC 2.6.1.76). Catalysed by diaminobutyrate-2-oxoglutarate transaminase: ectB (PVE73_22150).
* Pyruvate => Oxaloacetate. ATP + Pyruvate + HCO3- <=> ADP + Orthophosphate + Oxaloacetate (R00344, EC 6.4.1.1). Catalysed by pyruvate carboxylase: pyc (PVE73_01780).
* 3-Methyl-2-oxobutanoic acid => alpha-Isopropylmalate. alpha-Isopropylmalate + CoA <=> Acetyl-CoA + 3-Methyl-2-oxobutanoic acid + H2O (R01213, EC 2.3.3.13). Catalysed by 2-isopropylmalate synthase: cimA (PVE73_16245), leuA (PVE73_17785).
* alpha-Isopropylmalate => (2R,3S)-3-Isopropylmalate. (2R,3S)-3-Isopropylmalate <=> alpha-Isopropylmalate (R10170, EC 4.2.1.33). Catalysed by 3-isopropylmalate/(R)-2-methylmalate dehydratase large subunit: leuC, PVE73_21995; 3-isopropylmalate/(R)-2-methylmalate dehydratase small subunit: leuD, PVE73_21990.
* (2R,3S)-3-Isopropylmalate => 4-Methyl-2-oxopentanoate. (2R,3S)-3-Isopropylmalate + NAD+ <=> 4-Methyl-2-oxopentanoate + CO2 + NADH + H+ (R10052, EC 1.1.1.85). Catalysed by 3-isopropylmalate dehydrogenase: leuB.
* L-Aspartate <=> Oxaloacetate. L-Aspartate + 2-Oxoglutarate <=> Oxaloacetate + L-Glutamate (R00355, EC 2.6.1.1). Catalysed by aspartate aminotransferase: PVE73_09815.
* L-Aspartate => L-Asparagine. ATP + L-Aspartate + L-Glutamine + H2O <=> AMP + Diphosphate + L-Asparagine + L-Glutamate (R00578, EC 6.3.5.4). Catalysed by asparagine synthase (glutamine-hydrolysing): asnB (PVE73_06585), PVE73_19355.
* L-Glutamate => L-Glutamine. ATP + L-Glutamate + Ammonia <=> ADP + Orthophosphate + L-Glutamine (R00253, EC 6.3.1.2). Catalysed by glutamine synthetase: glnA (PVE73_12010), PVE73_22595.
* L-Glutamine => L-Glutamate. 2 L-Glutamate + NADP+ <=> L-Glutamine + 2-Oxoglutarate + NADPH + H+ (R00114, EC 1.4.1.13). Catalysed by glutamate synthase (NADPH) large chain: gltB (PVE73_05190); glutamate synthase (NADPH) small chain: PVE73_05195.
* L-Threonine <=> Glycine. L-Threonine <=> Glycine + Acetaldehyde (R00751, EC 4.1.2.48). Catalysed by threonine aldolase: PVE73_05185.
* Glycine <=> L-Serine. 5,10-Methylenetetrahydrofolate + Glycine + H2O <=> Tetrahydrofolate + L-Serine (R00945, EC 2.1.2.1). Catalysed by glycine hydroxymethyltransferase: PVE73_15195.
* L-Serine => Pyruvate. L-Serine <=> Pyruvate + Ammonia (R00220, EC 4.3.1.17, 4.3.1.19). Catalysed by L-serine dehydratase: PVE73_12765; threonine dehydratase: eutB, PVE73_08130, ilvA, PVE73_22245.
* (S)-1-Pyrroline-5-carboxylate => L-Proline. L-Proline + NAD+ <=> (S)-1-Pyrroline-5-carboxylate + NADH + H+ (R01248, EC 1.5.1.2). Catalysed by pyrroline-5-carboxylate reductase: proC.
* O-Phospho-L-serine => L-Cysteine. O-Phospho-L-serine + Hydrogen sulfide <=> L-Cysteine + Orthophosphate (R07274, EC 2.5.1.47). Catalysed by cysteine synthase: PVE73_14915, cysK.
* L-Histidinol => L-Histidine. L-Histidinol + 2 NAD+ + H2O <=> L-Histidine + 2 NADH + 2 H+ (R01158, EC 1.1.1.23). Catalysed by histidinol dehydrogenase: hisD.
* L-Leucine <=> 4-Methyl-2-oxopentanoate. L-Leucine + 2-Oxoglutarate <=> 4-Methyl-2-oxopentanoate + L-Glutamate (R01090, EC 2.6.1.42). Catalysed by branched-chain amino acid aminotransferase: PVE73_17455.

Name of this pathway: Biosynthesis of amino acids - Chelativorans sp. AA-79
KEGG pathway chea01230
Class: Pathway map

Modules complete in this genome
* Valine/isoleucine biosynthesis, pyruvate => valine / 2-oxobutanoate => isoleucine (M00019)
* Serine biosynthesis, glycerate-3P => serine (M00020)
* Cysteine biosynthesis, serine => cysteine (M00021)
* Shikimate pathway, phosphoenolpyruvate + erythrose-4P => chorismate (M00022)
* Tryptophan biosynthesis, chorismate => tryptophan (M00023)
* Histidine biosynthesis, PRPP => histidine (M00026)
* Ornithine biosynthesis, glutamate => ornithine (M00028)
* Ectoine biosynthesis, aspartate => ectoine (M00033)
* Citrate cycle, first carbon oxidation, oxaloacetate => 2-oxoglutarate (M00010)
* Glycolysis, core module involving three-carbon compounds (M00002)
* PRPP biosynthesis, ribose-5P => PRPP (M00005)
* Pentose phosphate pathway, non-oxidative phase, fructose-6P => ribose-5P (M00007)
* Proline biosynthesis, glutamate => proline (M00015)
* Lysine biosynthesis, succinyl-DAP pathway, aspartate => lysine (M00016)
* Threonine biosynthesis, aspartate => homoserine => threonine (M00018)
* Isoleucine biosynthesis, threonine => 2-oxobutanoate => isoleucine (M00570)
* Leucine biosynthesis, 2-oxoisovalerate => 2-oxoisocaproate (M00432)
* Arginine biosynthesis, ornithine => arginine (M00844)
